Pantothenate and CoA biosynthesis in Microcystis aeruginosa PCC 9432
Subsystem of Microcystis_aeruginosa_PCC_9432_net_KBase_model (jackmeersman/ComputationalBiologyResearch), a genome-scale metabolic model of Microcystis aeruginosa PCC 9432. It holds 11 reactions and 8 genes.
The model file names no subsystems; reactions are grouped by the subsystem or pathway that their identifiers have in BiGG, VMH, KEGG or MetaCyc, so a group may be only a fragment of its pathway.

1. ATP:pantothenate 4'-phosphotransferase, EC 2.7.1.33
   ATP + PAN ⇌ ADP + H+ + 4-phosphopantothenate  (cytosol_0)
   Genes: kb|g.24951.CDS.3467

2. 4 Phosphopantothenate L cysteine ligase, EC 6.3.2.5
   CTP + L-Cysteine + 4-phosphopantothenate → PPi + CMP + 2 H+ + (R)-4'-Phosphopantothenoyl-L-cysteine  (cytosol_0)
   Genes: kb|g.24951.CDS.4112

3. N-[(R)-4'-Phosphopantothenoyl]-L-cysteine carboxy-lyase, EC 4.1.1.36
   H+ + (R)-4'-Phosphopantothenoyl-L-cysteine → CO2 + Phosphopantetheine  (cytosol_0)
   Genes: (kb|g.24951.CDS.4112) and (kb|g.24951.CDS.4112)

4. ATP:pantetheine-4'-phosphate adenylyltransferase, EC 2.7.7.3
   ATP + Phosphopantetheine ⇌ PPi + Dephospho-CoA  (cytosol_0)
   Genes: kb|g.24951.CDS.4687

5. ATP:dephospho-CoA 3'-phosphotransferase, EC 2.7.1.24
   ATP + Dephospho-CoA → ADP + CoA + H+  (cytosol_0)
   Genes: kb|g.24951.CDS.4684

6. 4 Phosphopantothenate L cysteine ligase, EC 6.3.2.5, 6.3.2.51
   ATP + L-Cysteine + 4-phosphopantothenate → PPi + AMP + 2 H+ + (R)-4'-Phosphopantothenoyl-L-cysteine  (cytosol_0)
   Genes: kb|g.24951.CDS.4112

7. Pantoate NADP 2 oxidoreductase, EC 1.1.1.169
   NADP + Pantoate ⇌ NADPH + H+ + 2-Dehydropantoate  (cytosol_0)
   Genes: kb|g.24951.CDS.4012

8. 5 10 Methylenetetrahydrofolate 3 methyl 2 oxobutanoate hydroxymethyltransferase, EC 2.1.2.11
   H2O + 3-Methyl-2-oxobutanoate + 5-10-Methylenetetrahydrofolate ⇌ Tetrahydrofolate + 2-Dehydropantoate  (cytosol_0)
   Genes: ((kb|g.24951.CDS.4738)) or ((kb|g.24951.CDS.1020))

9. 2,3-Dihydroxy-3-methylbutanoate:NADP+ oxidoreductase (isomerizing), EC 1.1.1.86
   NADPH + H+ + ALCTT ⇌ NADP + 2,3-Dihydroxy-isovalerate  (cytosol_0)
   Genes: ((kb|g.24951.CDS.4012)) or ((kb|g.24951.CDS.4012))

10. 2,3-Dihydroxy-3-methylbutanoate hydro-lyase, EC 4.2.1.9
   2,3-Dihydroxy-isovalerate → H2O + 3-Methyl-2-oxobutanoate  (cytosol_0)
   Genes: kb|g.24951.CDS.1989

11. CoA:apo-[acyl-carrier-protein] pantetheinephosphotransferase, EC 2.7.8.-, 2.7.8.7
   apo-ACP + CoA → ACP + Adenosine 3-5-bisphosphate  (cytosol_0)
   Genes: unknown gene